# Carbapenem biosynthesis - Shewanella baltica OS155
KEGG pathway sbl00332
Organism: Shewanella baltica OS155 (Prokaryotes > Bacteria > other Gammaproteobacteria > Shewanella)
Derived from the reference map by orthology, which does not show that the pathway is active here.
Class: Metabolism > Biosynthesis of other secondary metabolites

[Reactions]
* L-Glutamate => L-Glutamyl 5-phosphate. ATP + L-Glutamate <=> ADP + L-Glutamyl 5-phosphate (R00239, EC 2.7.2.11). Catalysed by glutamate 5-kinase: Sbal_0116, Sbal_3324.
* L-Glutamyl 5-phosphate => L-Glutamate 5-semialdehyde. L-Glutamate 5-semialdehyde + Orthophosphate + NADP+ <=> L-Glutamyl 5-phosphate + NADPH + H+ (R03313, EC 1.2.1.41). Catalysed by glutamate-5-semialdehyde dehydrogenase: Sbal_0115, Sbal_3323.
